C_symbiosum (DriesClose/Validation-PaRMMoSaHN): 4-deoxy-L-threo-hex-4-enopyranuronate degradation
Organism: an organism or community that the file does not name
4 reactions and 7 genes.

1. 2-dehydro-3-deoxy-D-galactonate-6-phosphate D-glyceraldehyde-3-phosphate-lyase (pyruvate-forming), EC 4.1.2.55, 4.1.2.14
   2-Dehydro-3-deoxy-D-galactonate 6-phosphate <=> Pyruvate + Glyceraldehyde3-phosphate  (cytosol)
   Genes: NOEMGP_12775

2. 2-dehydro-3-deoxy-D-gluconate-6-phosphate D-glyceraldehyde-3-phosphate-lyase, EC 4.1.2.55, 4.1.2.14
   2-Keto-3-deoxy-6-phosphogluconate <=> Pyruvate + Glyceraldehyde3-phosphate  (cytosol)
   Genes: NOEMGP_12775

3. D-4-Hydroxy-2-oxoglutarate glyoxylate-lyase, EC 4.1.1.112, 4.1.1.3, 7.2.4.2
   (2R)-2-hydroxy-4-oxopentanedioate <=> Pyruvate + Glyoxalate  (cytosol)
   Genes: NOEMGP_03750 and (NOEMGP_03755 or NOEMGP_09870 or NOEMGP_18310)

4. 2-Dehydro-3-deoxy-D-gluconate:NAD+ 5-oxidoreductase, EC 1.1.1.125
   NAD + 2-keto-3-deoxygluconate <=> H+ + NADH + 2,5-Diketo-3-deoxy-D-gluconate  (cytosol)
   Genes: NOEMGP_12780 or NOEMGP_14435

Genes: NOEMGP_12775, NOEMGP_12780, NOEMGP_14435, NOEMGP_03750, NOEMGP_03755, NOEMGP_09870, NOEMGP_18310